Thiamine metabolism in Staphylococcus aureus subsp aureus USA300 FPR3757
Subsystem of AGORA2 Staphylococcus aureus subsp aureus USA300 FPR3757, a genome-scale metabolic model of Staphylococcus aureus subsp aureus USA300 FPR3757, version 2.01. It holds 10 reactions and 12 genes.

reaction | equation | compartment | EC | gene rule | PMID
THII: tRNA uracil 4-sulfurtransferase | Adenylyl-[ThiS protein] + S-sulfanylcysteine-[IscS protein] + NADPH ⇌ AMP + HS-[IscS protein] + NADP+ + Thiocarboxy-[ThiS protein] | cytosol | - | 451515.3.1812_21.peg | -
THZPSN: thiazole phosphate synthesis | ATP + L-cysteine + 1-deoxy-D-xylulose 5-phosphate + L-tyrosine → 4-Hydroxy-benzyl alcohol + 4-Methyl-5-(2-phosphoethyl)-thiazole + L-alanine + AMP + CO2 + H2O + H+ + Diphosphate | cytosol | - | unknown gene and (g.1556.peg.923 or g.1556.peg.959) and unknown genes | -
TMPPP: thiamine-phosphate diphosphorylase | 2-Methyl-4-amino-5-hydroxymethylpyrimidine diphosphate + 4-Methyl-5-(2-phosphoethyl)-thiazole + H+ → Diphosphate + Thiamin monophosphate | cytosol | 2.5.1.3 | 451515.3.peg.2186 | -
TMPK: thiamine-phosphate kinase | ATP + Thiamin monophosphate → ADP + Thiamine diphosphate | cytosol | 2.7.4.16 | g.1556.peg.2443 | -
TMPPP_1: Thiamine-phosphate diphosphorylase | 2-Methyl-4-amino-5-hydroxymethylpyrimidine diphosphate + 4-Methyl-5-[2-(phosphonooxy)ethyl]-1,3-thiazole-2-carboxylate + 2 H+ ⇌ CO2 + Diphosphate + Thiamin monophosphate | cytosol | - | 451515.3.2186_5.peg | -
TMDPK: Thiamin Pyrophosphokinase (Ec 2.7.6.2) | ATP + Thiamin → AMP + H+ + Thiamine diphosphate | cytosol | 2.7.6.2 | g.1556.peg.79 | -
TMN: thiaminase | H2O + Thiamin → 4-Amino-5-hydroxymethyl-2-methylpyrimidine + 4-Methyl-5-(2-hydroxyethyl)-thiazole + H+ | cytosol | 3.5.99.2 | g.1556.peg.1217 or g.1556.peg.2608 | -
HMPK1: hydroxymethylpyrimidine kinase (ATP) | 4-Amino-5-hydroxymethyl-2-methylpyrimidine + ATP → 4-Amino-2-methyl-5-phosphomethylpyrimidine + ADP + H+ | cytosol | 2.7.1.49 | 451515.3.peg.2188 | -
PMPK: phosphomethylpyrimidine kinase | 4-Amino-2-methyl-5-phosphomethylpyrimidine + ATP → 2-Methyl-4-amino-5-hydroxymethylpyrimidine diphosphate + ADP | cytosol | 2.7.4.7 | 451515.3.2188_18.peg | -
HETZK: hydroxyethylthiazole kinase | 4-Methyl-5-(2-hydroxyethyl)-thiazole + ATP → 4-Methyl-5-(2-phosphoethyl)-thiazole + ADP + H+ | cytosol | 2.7.1.50 | g.1556.peg.1081 | -